One subsystem of BV (cumbof/muODE), a genome-scale metabolic model of an organism or community that the file does not name: 7 reactions and 1 gene.

reaction | equation | compartment | EC | gene rule | PMID
fumarate reductase | Fumarate + Menaquinol 8 -> Succinate + Menaquinone 8 | cytosol | 1.3.5.1 | CP000139_1_1130 | -
fumarate reductase complex (i.e. FRD, involved in anaerobic respiration, repressed in aerobic respiration) | Succinate + Ubiquinone-8 -> Fumarate + Ubiquinol-8 | cytosol | 1.3.5.1 | CP000139_1_1130 | -
fumarate reductase | Fumarate + 2-Demethylmenaquinol 8 -> Succinate + 2-Demethylmenaquinone 8 | cytosol | 1.3.5.1 | CP000139_1_1130 | -
Succinic dehydrogenase | Succinate + Ubiquinone-6 -> Fumarate + Ubiquinol-6 | cytosol | 1.3.5.1 | CP000139_1_1130 | -
fumarate reductase | Fumarate + Menaquinol6 -> Succinate + Menaquinone6 | cytosol | 1.3.5.1 | CP000139_1_1130 | -
succinate dehydrogenase (menaquinol 7:0 proton) | Fumarate [cytosol] + mql7 [extracellular space] <-> Succinate [cytosol] + Menaquinone 7 [extracellular space] | several | 1.3.5.1 | CP000139_1_1130 | -
succinate dehydrogenase (methylmenaquinol 7: 0proton) | Fumarate [cytosol] + methymenaquinol 7 [extracellular space] -> Succinate [cytosol] + methylmenaquinone 7 [extracellular space] | several | 1.3.5.1 | CP000139_1_1130 | -

Subsystem: succinate to cytochrome bo oxidase electron transfer